Glycerolipid metabolism - Nitratidesulfovibrio vulgaris RCH1
KEGG pathway dvg00561
Organism: Nitratidesulfovibrio vulgaris RCH1 (Prokaryotes > Bacteria > Thermodesulfobacteriota > Nitratidesulfovibrio)
The steps and any description are KEGG's general ones. This genome's genes are matched to them by orthology.
Class: Metabolism > Lipid metabolism

Reactions:
* 1-Acyl-sn-glycerol 3-phosphate => Phosphatidate. Phosphatidate + CoA <=> 1-Acyl-sn-glycerol 3-phosphate + Acyl-CoA (R02241, EC 2.3.1.51). Catalysed by 1-acyl-sn-glycerol-3-phosphate acyltransferase: Deval_1604.
* Glycerol => sn-Glycerol 3-phosphate. ATP + Glycerol <=> ADP + sn-Glycerol 3-phosphate (R00847, EC 2.7.1.30). Catalysed by glycerol kinase: Deval_2893.
* Acyl phosphate + sn-Glycerol 3-phosphate => 1-Acyl-sn-glycerol 3-phosphate. Acyl phosphate + sn-Glycerol 3-phosphate <=> 1-Acyl-sn-glycerol 3-phosphate + Orthophosphate (R12241, EC 2.3.1.275). Catalysed by acyl phosphate:glycerol-3-phosphate acyltransferase: Deval_2966.
* 1,2-Diacyl-sn-glycerol => Phosphatidate. ATP + 1,2-Diacyl-sn-glycerol <=> ADP + Phosphatidate (R02240, EC 2.7.1.107). Catalysed by diacylglycerol kinase (ATP): Deval_0018.
* Glycerone => Glycerone phosphate. Phosphoenolpyruvate + Glycerone <=> Pyruvate + Glycerone phosphate (R01012, EC 2.7.1.121). Catalysed by phosphoenolpyruvate---glycerone phosphotransferase subunit DhaK: Deval_0905; phosphoenolpyruvate---glycerone phosphotransferase subunit DhaL: Deval_0906.
* D-Glycerate => 2-Phospho-D-glycerate. D-Glycerate + ATP <=> 2-Phospho-D-glycerate + ADP (R08572, EC 2.7.1.165). Catalysed by glycerate 2-kinase: Deval_0706.
* Acyl-[acyl-carrier protein] => Acyl phosphate. Acyl-[acyl-carrier protein] + Orthophosphate <=> Acyl phosphate + Acyl-carrier protein (R12240, EC 2.3.1.274). Catalysed by phosphate acyltransferase: Deval_1116.
